Alanine, aspartate and glutamate metabolism in Vibrio cholerae O1 biovar El Tor str. N16961
Subsystem of KBase model GCF_000006745.1, a genome-scale metabolic model of Vibrio cholerae O1 biovar El Tor str. N16961. It holds 15 reactions and 20 genes.
The model file names no subsystems; reactions are grouped by the subsystem or pathway that their identifiers have in BiGG, VMH, KEGG or MetaCyc, so a group may be only a fragment of its pathway.

- H2O + O2 + L-Aspartate -> NH3 + H2O2 + Oxaloacetate in the cytosol. L-Aspartic acid:oxygen oxidoreductase (deaminating) (EC 1.4.3.16, 1.4.3.2), encoded by VC2469.
- 2-Oxoglutarate + L-Aspartate <-> L-Glutamate + Oxaloacetate in the cytosol. L-Aspartate:2-oxoglutarate aminotransferase (EC 2.6.1.1), encoded by VCA0513 and VC1293.
- L-Glutamine + D-fructose-6-phosphate <-> L-Glutamate + D-Glucosamine phosphate in the cytosol. L-glutamine:D-fructose-6-phosphate isomerase (deaminating) (EC 2.6.1.16), encoded by VC0487.
- 2 H2O + NAD + 1-Pyrroline-5-carboxylate <-> NADH + L-Glutamate + H+ in the cytosol. (S)-1-pyrroline-5-carboxylate:NAD+ oxidoreductase (EC 1.5.1.12), encoded by VCA1073.
- H2O + NAD + L-Glutamate <-> NADH + NH3 + 2-Oxoglutarate + H+ in the cytosol. L-Glutamate:NAD+ oxidoreductase (deaminating) (EC 1.4.1.2, 1.4.1.3, 1.4.1.4), encoded by VC1492.
- NADP + 2 L-Glutamate <-> NADPH + 2-Oxoglutarate + L-Glutamine + H+ in the cytosol. L-Glutamate:NADP+ oxidoreductase (transaminating) (EC 1.4.1.13), encoded by VC2373 and VC2374 and VC2377 and VC2376.
- H2O + ATP + L-Aspartate + L-Glutamine -> PPi + AMP + L-Glutamate + 2 H+ + L-Asparagine in the cytosol. L-aspartate:L-glutamine amido-ligase (AMP-forming) (EC 6.3.5.4), encoded by VC0991.
- ATP + NH3 + L-Glutamate -> ADP + Phosphate + L-Glutamine + H+ in the cytosol. L-Glutamate:ammonia ligase (ADP-forming) (EC 6.3.1.2), encoded by VC2746.
- H2O + L-Glutamine -> NH3 + L-Glutamate in the cytosol. L-Glutamine amidohydrolase (EC 3.5.1.2, 3.5.1.38, 6.3.5.4), encoded by VC0454.
- L-Glutamate + H+ -> CO2 + GABA in the cytosol. L-glutamate 1-carboxy-lyase (4-aminobutanoate-forming) (EC 4.1.1.15), encoded by VCA0269 or VC1149.
- L-Alanine + Glyoxalate <-> Pyruvate + Glycine in the cytosol. L-Alanine:glyoxylate aminotransferase (EC 2.6.1.44), encoded by VC0392.
- H2O + NAD + L-Alanine <-> NADH + NH3 + Pyruvate + H+ in the cytosol. L-Alanine:NAD+ oxidoreductase (deaminating) (EC 1.4.1.1), encoded by VC1905.
- ATP + L-Aspartate + Citrulline <-> PPi + AMP + 2 H+ + L-Argininosuccinate in the cytosol. L-Citrulline:L-aspartate ligase (AMP-forming) (EC 6.3.4.5), encoded by VC2642.
- L-Argininosuccinate <-> L-Arginine + Fumarate in the cytosol. 2-(Nomega-L-arginino)succinate arginine-lyase (fumarate-forming) (EC 4.3.2.1), encoded by VC2641.
- L-Aspartate <-> NH3 + Fumarate in the cytosol. L-Aspartate ammonia-lyase (EC 3.5.1.38, 4.3.1.1), encoded by VC2698.